L-Arabinose Degradation I (SMP0349426)

Organism: Escherichia coli IAI1
Category: Metabolite Pathway / Metabolic
Propagated by homology from SMP0002115

Description:
L-arabinose enters E. coli unphosphorylated via a low-affinity proton-driven transporter (AraE) or a high-affinity ATP-driven system (AraFGH). Following entry, it is converted to L-ribulose-5-phosphate by an isomerase and kinase. L-ribulose-5-phosphate is then converted by an epimerase to the pentose phosphate pathway intermediate, D-xylulose-5-phosphate. D-xylulose-5-phosphate then enters metabolism pathways to become precursor metabolites, reducing power and metabolic energy.

References:
PMID 16756997, PMID 3549454, PMID 1630901, PMID 189315, PMID 328165, PMID 8041620, PMID 9278503, PMID 16738553, PMID 11206551, PMID 11258796